Limonene and pinene degradation in Bacillus cereus (strain G9842)
Subsystem of Path2Models BMID000000140580, a genome-scale metabolic model of Bacillus cereus (strain G9842). It holds 4 reactions and 6 genes.
The model assigns no subsystems; reactions are grouped by the KEGG pathway of their KEGG reaction, so a group may be only a fragment of its pathway. Arrows are two-way because the pipeline did not curate directions.

reaction | equation | compartment | EC | gene rule | PMID
alpha-Pinene dehydrogenase | H2O + Myrtenol + an oxidized electron acceptor <-> AH2 + dioxygen + alpha-pinene | intracellular | 1.14.-.- | BCG9842_B2668 or BCG9842_B2673 | -
alpha-Pinene monooxygenase | H2O + pinocarveol <-> 2 H(+) + dioxygen + alpha-pinene + 2 e(-) | intracellular | 1.14.-.- | BCG9842_B2668 or BCG9842_B2673 | -
Aldehyde:NAD+ oxidoreductase | H2O + perillyl aldehyde + NAD(+) <-> 2 H(+) + NADH(2-) + perillate | intracellular | 1.2.1.3 | BCG9842_B1655 or BCG9842_B2450 or BCG9842_B4008 | -
2,6-Dimethyl-5-methylene-3-oxo-heptanoyl-CoA C-acetyltransferase | CoA + 2,6-Dimethyl-5-methylene-3-oxo-heptanoyl-CoA <-> propionyl-CoA(4-) + 3-Isopropylbut-3-enoyl-CoA | intracellular | 2.3.1.- | BCG9842_B3942 | -

Genes: BCG9842_B2668, BCG9842_B2673, BCG9842_B1655, BCG9842_B2450, BCG9842_B4008, BCG9842_B3942